# Degradation of flavonoids - Gluconacetobacter diazotrophicus PA1 5 (JGI)
KEGG pathway gdj00946
Organism: Gluconacetobacter diazotrophicus PA1 5 (JGI) (Prokaryotes > Bacteria > Alphaproteobacteria > Gluconacetobacter)
Projected from a reference pathway through KEGG orthologs, so not all of it need apply to this organism.
Class: Metabolism > Biosynthesis of other secondary metabolites

Reactions
- Daidzin => Daidzein. Daidzin + H2O <=> Daidzein + beta-D-Glucose (R13051, EC 3.2.1.21). Catalysed by beta-glucosidase: Gdia_0634.
- Genistin => Genistein. Genistin + H2O <=> Genistein + beta-D-Glucose (R13052, EC 3.2.1.21). Catalysed by beta-glucosidase: Gdia_0634.
- Isoquercitrin => Quercetin. Isoquercitrin + H2O <=> Quercetin + beta-D-Glucose (R13065, EC 3.2.1.21). Catalysed by beta-glucosidase: Gdia_0634.
- Naringenin 7-O-beta-D-glucoside => Naringenin. Naringenin 7-O-beta-D-glucoside + H2O <=> Naringenin + beta-D-Glucose (R13081, EC 3.2.1.21). Catalysed by beta-glucosidase: Gdia_0634.
